# Cardiolipin Biosynthesis CL(20:3(11Z,14Z,17Z)/18:4(6Z,9Z,12Z,15Z)/14:0/14:0) (SMP0244078)

Organism: Homo sapiens
Category: Metabolite Pathway / Metabolic

## Description
Cardiolipin (CL) is an important component of the inner mitochondrial membrane where it constitutes about 20% of the total lipid composition. It is essential for the optimal function of numerous enzymes that are involved in mitochondrial energy metabolism (Wikipedia). Cardiolipin biosynthesis occurs mainly in the mitochondria, but there also exists an alternative synthesis route for CDP-diacylglycerol that takes place in the endoplasmic reticulum. This second route may supplement this pathway. All membrane-localized enzymes are coloured dark green in the image. First, dihydroxyacetone phosphate (or glycerone phosphate) from glycolysis is used by the cytosolic enzyme glycerol-3-phosphate dehydrogenase [NAD(+)] to synthesize sn-glycerol 3-phosphate. Second, the mitochondrial outer membrane enzyme glycerol-3-phosphate acyltransferase esterifies an acyl-group to the sn-1 position of sn-glycerol 3-phosphate to form 1-acyl-sn-glycerol 3-phosphate (lysophosphatidic acid or LPA). Third, the enzyme 1-acyl-sn-glycerol-3-phosphate acyltransferase converts LPA into phosphatidic acid (PA or 1,2-diacyl-sn-glycerol 3-phosphate) by esterifying an acyl-group to the sn-2 position of the glycerol backbone. PA is then transferred to the inner mitochondrial membrane to continue cardiolipin synthesis. Fourth, magnesium-dependent phosphatidate cytidylyltransferase catalyzes the conversion of PA into CDP-diacylglycerol. Fifth, CDP-diacylglycerol--glycerol-3-phosphate 3-phosphatidyltransferase synthesizes phosphatidylglycerophosphate (PGP). Sixth, phosphatidylglycerophosphatase and protein-tyrosine phosphatase dephosphorylates PGP to form phosphatidylglycerol (PG). Last, cardiolipin synthase catalyzes the synthesis of cardiolipin by transferring a phosphatidyl group from a second CDP-diacylglycerol to PG. It requires a divalent metal cation cofactor.

## Proteins
Glycerol-3-phosphate dehydrogenase [NAD(+)], cytoplasmic (GPD1, P21695); 1-Acyl-sn-glycerol-3-phosphate acyltransferase epsilon (AGPAT5, Q9NUQ2); Phosphatidate cytidylyltransferase 2 (CDS2, O95674); CDP-diacylglycerol--glycerol-3-phosphate 3-phosphatidyltransferase, mitochondrial (PGS1, Q32NB8); Phosphatidylglycerophosphatase and protein-tyrosine phosphatase 1 (PTPMT1, Q8WUK0); Cardiolipin synthase (CRLS1, Q9UJA2); Glycerol-3-phosphate acyltransferase

## Genes in the diagram
GPAM

## Metabolites
CDP-DG(14:0/14:0); Coenzyme A; Cytidine monophosphate; Cytidine triphosphate; Dihydroxyacetone phosphate; Eicosatrienoyl-CoA; Glycerol 3-phosphate; Hydrogen Ion; NAD; NADH; PG(16:0/16:0); Phosphate; Pyrophosphate; Stearidonoyl-CoA; Water

## Reactions among these elements
1. Dihydroxyacetone phosphate + NADH => Glycerol 3-phosphate + NAD; enzyme: Glycerol-3-phosphate dehydrogenase [NAD(+)], cytoplasmic (GPD1)

## References
PMID 16678169, PMID 21173190, PMID 22409430, PMID 18238778, PMID 16460752, PMID 24549054, PMID 7772607, PMID 14702039, PMID 17974005